One subsystem of SRR9220579.asm1 (Gibbons-Lab/2021_microbiome_course_data), a genome-scale metabolic model of an organism or community that the file does not name: 8 reactions and 7 genes.
The model file names no subsystems; reactions are grouped by the subsystem or pathway that their identifiers have in BiGG, VMH, KEGG or MetaCyc, so a group may be only a fragment of its pathway.

1. Alkaline phosphatase
   Dihydroxyacetone phosphate + H2O → Dihydroxyacetone + Phosphate  (cytosol)
   Genes: k141_919_36

2. Glycerate kinase
   ATP + (R)-Glycerate → 3-Phospho-D-glycerate + ADP + H+  (cytosol)
   Genes: k141_1515_16 or k141_1674_1

3. Glycerophosphodiester phosphodiesterase (Glycerophosphocholine)
   Sn-Glycero-3-phosphocholine + H2O → Choline + Glycerol 3-phosphate + H+  (extracellular space)
   Genes: k141_1305_8 or k141_304_17

4. Glycerophosphodiester phosphodiesterase (Glycerophosphoethanolamine)
   Glycerophosphoglycerol + H2O → Glycerol 3-phosphate + Glycerol + H+  (extracellular space)
   Genes: k141_1305_8 or k141_304_17

5. Glycerophosphodiester phosphodiesterase (Glycerophosphoserine)
   Glycerophosphoserine + H2O → Glycerol 3-phosphate + H+ + L-Serine  (extracellular space)
   Genes: k141_1305_8 or k141_304_17

6. Glycerophosphodiester phosphodiesterase (Glycerophosphoglycerol)
   Glycerophosphoglycerol [extracellular space] + H2O [cytosol] → Glycerol 3-phosphate [cytosol] + Glycerol [cytosol] + H+ [cytosol]
   Genes: k141_1305_8 or k141_304_17

7. Glycerol kinase (reversible)
   ATP + Glycerol → ADP + Glycerol 3-phosphate + H+  (cytosol)
   Genes: k141_100_28

8. NAD diphosphatase, peroxisomal
   H2O + NAD+ ⇌ AMP + NMN + 2 H+  (cytosol)
   Genes: k141_645_8

Genes: k141_919_36, k141_1515_16, k141_1674_1, k141_100_28, k141_1305_8, k141_304_17, k141_645_8

Subsystem: Lipid Metabolism